Pathway: Fatty acid degradation - Lactobacillus helveticus DPC 4571
KEGG pathway lhe00071
Organism: Lactobacillus helveticus DPC 4571 (Prokaryotes > Bacteria > Bacilli > Lactobacillus)
Projected from a reference pathway through KEGG orthologs, so not all of it need apply to this organism.
Class: Metabolism > Lipid metabolism

[Reactions]
* 3-Oxohexanoyl-CoA <=> Butanoyl-CoA + Acetyl-CoA. Acetyl-CoA + Butanoyl-CoA <=> CoA + 3-Oxohexanoyl-CoA (R01177, EC 2.3.1.9). Catalysed by acetyl-CoA C-acetyltransferase: lhv_0661.
* Acetoacetyl-CoA <=> Acetyl-CoA. 2 Acetyl-CoA <=> CoA + Acetoacetyl-CoA (R00238, EC 2.3.1.9). Catalysed by acetyl-CoA C-acetyltransferase: lhv_0661.
